ROS detoxification in Escherichia coli DEC9E
Subsystem of AGORA2 Escherichia coli DEC9E, a genome-scale metabolic model of Escherichia coli DEC9E, version 2.01. It holds 3 reactions and 10 genes.

1. Superoxide Dismutase (SPODM), EC 1.15.1.1
   2 H+ + 2 superoxide => Hydrogen peroxide + O2  (cytosol)
   Genes: BE89_RS04450 or (WP_000007283.1 or BE89_RS15160) or (BE89_RS20470 or BE89_RS15205) or WP_001297064.1 or WP_001296937.1

2. hydrogen peroxide reductase (thioredoxin) (THIORDXi), EC 1.11.1.7
   Hydrogen peroxide + Reduced thioredoxin => 2 H2O + Oxidized thioredoxin  (cytosol)
   Genes: BE89_RS02640

3. Hydrogen-Peroxide:Hydrogen-Peroxide Oxidoreductase Ec:1.11.1.6 (r0010)
   2 Hydrogen peroxide => 2 H2O + O2  (cytosol)
   Genes: (BE89_RS14555 or BE89_RS04655) or (BE89_RS14555 or BE89_RS04655)